One subsystem of Brevundimonas-naejangsanensis (paromita98/RECONSTRUCTION-OF-GENOME-SCALE-METABOLIC-MODEL), a genome-scale metabolic model of Brevundimonas naejangsanensis: 7 reactions and 5 genes.

reaction | equation | compartment | EC | gene rule | PMID
ATP:L-aspartate 4-phosphotransferase | ATP + L-Aspartate <=> ADP + 4-Phospho-L-aspartate | cytosol | 2.7.2.4 | NZ_CP032707_1_1371172_1372407 | -
L-Aspartate-4-semialdehyde:NADP+ oxidoreductase (phosphorylating) | Phosphate + NADP + L-Aspartate4-semialdehyde <=> H+ + NADPH + 4-Phospho-L-aspartate | cytosol | 1.2.1.11 | NZ_CP032707_1_1043961_1042936 | -
L-Aspartate-4-semialdehyde hydro-lyase (adding pyruvate and cyclizing) | Pyruvate + L-Aspartate4-semialdehyde => H2O + H+ + (2S,4S)-4-Hydroxy-2,3,4,5-tetrahydrodipicolinate | cytosol | 4.3.3.7, 4.2.1.52 | NZ_CP032707_1_2590628_2591494 | -
2,3,4,5-Tetrahydrodipicolinate:NAD+ oxidoreductase | H+ + NADH + (2S,4S)-4-Hydroxy-2,3,4,5-tetrahydrodipicolinate => H2O + NAD + tetrahydrodipicolinate | cytosol | 1.17.1.8, 1.3.1.26 | - | -
2,3,4,5-Tetrahydrodipicolinate:NADP+ oxidoreductase | H+ + NADPH + (2S,4S)-4-Hydroxy-2,3,4,5-tetrahydrodipicolinate => H2O + NADP + tetrahydrodipicolinate | cytosol | 1.17.1.8, 1.3.1.26 | - | -
LL-2,6-Diaminoheptanedioate 2-epimerase | LL-2,6-Diaminopimelate <=> meso-2,6-Diaminopimelate | cytosol | 5.1.1.7 | NZ_CP032707_1_1066511_1067392 | -
meso-2,6-diaminoheptanedioate carboxy-lyase (L-lysine-forming) | H+ + meso-2,6-Diaminopimelate => CO2 + L-Lysine | cytosol | 4.1.1.20 | NZ_CP032707_1_1427648_1426398 | -

Subsystem: L-lysine biosynthesis VI